# Cardiolipin Biosynthesis CL(14:0/a-15:0/a-15:0/18:2(9Z,11Z)) (SMP0221682)

Organism: Homo sapiens
Category: Metabolic

## Description
Cardiolipin (CL) is an important component of the inner mitochondrial membrane where it constitutes about 20% of the total lipid composition. It is essential for the optimal function of numerous enzymes that are involved in mitochondrial energy metabolism (Wikipedia). Cardiolipin biosynthesis occurs mainly in the mitochondria, but there also exists an alternative synthesis route for CDP-diacylglycerol that takes place in the endoplasmic reticulum. This second route may supplement this pathway. All membrane-localized enzymes are coloured dark green in the image. First, dihydroxyacetone phosphate (or glycerone phosphate) from glycolysis is used by the cytosolic enzyme glycerol-3-phosphate dehydrogenase [NAD(+)] to synthesize sn-glycerol 3-phosphate. Second, the mitochondrial outer membrane enzyme glycerol-3-phosphate acyltransferase esterifies an acyl-group to the sn-1 position of sn-glycerol 3-phosphate to form 1-acyl-sn-glycerol 3-phosphate (lysophosphatidic acid or LPA). Third, the enzyme 1-acyl-sn-glycerol-3-phosphate acyltransferase converts LPA into phosphatidic acid (PA or 1,2-diacyl-sn-glycerol 3-phosphate) by esterifying an acyl-group to the sn-2 position of the glycerol backbone. PA is then transferred to the inner mitochondrial membrane to continue cardiolipin synthesis. Fourth, magnesium-dependent phosphatidate cytidylyltransferase catalyzes the conversion of PA into CDP-diacylglycerol. Fifth, CDP-diacylglycerol--glycerol-3-phosphate 3-phosphatidyltransferase synthesizes phosphatidylglycerophosphate (PGP). Sixth, phosphatidylglycerophosphatase and protein-tyrosine phosphatase dephosphorylates PGP to form phosphatidylglycerol (PG). Last, cardiolipin synthase catalyzes the synthesis of cardiolipin by transferring a phosphatidyl group from a second CDP-diacylglycerol to PG. It requires a divalent metal cation cofactor.

## Reactions among these elements
1. Dihydroxyacetone phosphate + NADH => Glycerol 3-phosphate + NAD; enzyme: Glycerol-3-phosphate dehydrogenase [NAD(+)], cytoplasmic (GPD1)
2. CDP-DG(14:0/18:1(9Z)) + Glycerol 3-phosphate => PGP(14:0/18:1(9Z)) + Cytidine monophosphate; enzyme: CDP-diacylglycerol--glycerol-3-phosphate 3-phosphatidyltransferase, mitochondrial
3. Tetradecanoyl-CoA  + Glycerol 3-phosphate => Coenzyme A + LysoPA(14:0/0:0); enzyme: Glycerol-3-phosphate acyltransferase (GPAM), glycerol-3-phosphate acyltransferase
4. LysoPA(14:0/0:0) + Oleoyl-CoA => Coenzyme A + PA(14:0/18:1(9Z)); enzyme: 1-Acyl-sn-glycerol-3-phosphate acyltransferase epsilon

## Proteins
Glycerol-3-phosphate dehydrogenase [NAD(+)], cytoplasmic (GPD1, P21695); 1-Acyl-sn-glycerol-3-phosphate acyltransferase epsilon (AGPAT5, Q9NUQ2); Phosphatidate cytidylyltransferase 2 (CDS2, O95674); CDP-diacylglycerol--glycerol-3-phosphate 3-phosphatidyltransferase, mitochondrial (PGS1, Q32NB8); Phosphatidylglycerophosphatase and protein-tyrosine phosphatase 1 (PTPMT1, Q8WUK0); Cardiolipin synthase (CRLS1, Q9UJA2); Glycerol-3-phosphate acyltransferase

## Genes in the diagram
GPAM

## Metabolites
CDP-DG(14:0/18:1(9Z)); Coenzyme A; Cytidine monophosphate; Cytidine triphosphate; Dihydroxyacetone phosphate; Glycerol 3-phosphate; Hydrogen Ion; LysoPA(14:0/0:0); NAD; NADH; Oleoyl-CoA; PA(14:0/18:1(9Z)); PG(16:0/16:0); PGP(14:0/18:1(9Z)); Phosphate; Pyrophosphate; Tetradecanoyl-CoA ; Water

## References
PMID 16678169, PMID 21173190, PMID 22409430, PMID 16460752, PMID 24549054, PMID 7772607, PMID 14702039, PMID 17974005